One subsystem of model_with_databases_subs (diCenzo-Lab/011_2023_Soybean_FBA), a genome-scale metabolic model of an organism or community that the file does not name: 4 reactions and 10 genes.

reaction | equation | compartment | EC | gene rule | PMID
Leave R GLUTCYSLIG-RXN p | Leave_ATP + Leave_CYS + Leave_GLT → Leave_ADP + Leave_L-GAMMA-GLUTAMYLCYSTEINE + Leave_PROTON + Leave_Pi | compartment p | - | Leave_GN7V-42793 or Leave_GN7V-51445 or Leave_GN7V-54360 or Leave_GN7V-59722 | -
Root R GLUTCYSLIG-RXN p | Root_ATP + Root_CYS + Root_GLT → Root_ADP + Root_L-GAMMA-GLUTAMYLCYSTEINE + Root_PROTON + Root_Pi | compartment p | - | Root_GN7V-42793 or Root_GN7V-51445 or Root_GN7V-54360 or Root_GN7V-59722 | -
Bacteroid_GLUCYS | Bacteroid_atp + Bacteroid cys L + Bacteroid glu L → Bacteroid_adp + Bacteroid_glucys + Bacteroid_h + Bacteroid_pi | cytosol | - | Bacteroid_blr1164 | -
Bacteroid_GTHS | Bacteroid_atp + Bacteroid_glucys + Bacteroid_gly → Bacteroid_adp + Bacteroid_gthrd + Bacteroid_h + Bacteroid_pi | cytosol | - | Bacteroid_bll0668 | -

Subsystem: Glutathione metabolism rn01100 Metabolic pathways rn01240 Biosynthesis of cofactors MODULE M00118 Glutathione biosynthesis, glutamate => glutathione